Lactobacillus pontis UMB0683 21837 8 53 1 (ModelSEED/AGORA2_models): Citric Acid Cycle
Organism: Limosilactobacillus pontis
5 reactions and 3 genes.
The model file names no subsystems; reactions are grouped by the subsystem or pathway that their identifiers have in BiGG, VMH, KEGG or MetaCyc, so a group may be only a fragment of its pathway.

reaction | equation | compartment | EC | gene rule | PMID
PPCKr: phosphoenolpyruvate carboxykinase | ATP + Oxaloacetate <-> ADP + CO2 + Phosphoenolpyruvate | cytoplasm | 4.1.1.49 | CK797_RS01690 | -
FRD2: fumarate reductase | Fumarate + Menaquinol 8 -> Menaquinone 8 + Succinate | cytoplasm | 1.3.99.1 | unknown genes and CK797_RS04060 | -
SUCD1: succinate dehydrogenase | FAD + Succinate <-> FADH2 + Fumarate | cytoplasm | 1.3.5.2 | CK797_RS04060 | -
FRD3: fumarate reductase | 2-Demethylmenaquinol 8 + Fumarate -> 2-Demethylmenaquinone 8 + Succinate | cytoplasm | 1.3.99.1 | CK797_RS04060 and unknown genes | -
FUM: Fumarase | Fumarate + H2O <-> L-malate | cytoplasm | 4.2.1.2 | CK797_RS04055 | -

Genes: CK797_RS04060, CK797_RS04055, CK797_RS01690